Fig3A_workspace (cristalzucsd/Achromobacter_xylosoxidans): Xenobiotic tolerance
Organism: Achromobacter
9 reactions and 6 genes.
The model file names no subsystems; reactions are grouped by the subsystem or pathway that their identifiers have in BiGG, VMH, KEGG or MetaCyc, so a group may be only a fragment of its pathway.

1. TNT nitroreductase 4 Hydroxylamino 2 6 dinitrotoluene (R_TNTR1)
   H+ + 2 NADPH + 2 4 6 Trinitrotoluene => 4 Hydroxylamino 2 6 dinitrotoluene + H2O + 2 NADP+  (cytosol)
   Genes: G_fig_222_273_peg_3351 or G_fig_222_273_peg_3942 or G_fig_222_273_peg_617

2. 2 4 6 dinitrotoluene meisenheimer dihydrideTNT derived hydroxylamines condensation (R_TNTHAC1)
   4 Hydroxylamino 2 6 dinitrotoluene + 2 4 6 trinitrotoluene Meisenheimer dihydride complex => N N bis 3 5 dinitrotolyl amine + H2O + Nitrite  (cytosol)
   Genes: none (spontaneous)

3. N N bis 3 5 dinitrotolyl  amine extrusion pump (R_DNTAep)
   N N bis 3 5 dinitrotolyl amine [cytosol] + H+ [periplasm] => N N bis 3 5 dinitrotolyl amine [extracellular space] + H+ [cytosol]
   Genes: G_fig_222_273_peg_1302 and G_fig_222_273_peg_5561 and G_fig_222_273_peg_5563

4. TNT nitroreductase 2 Hydroxylamino 4 6 dinitrotoluene (R_TNTR2)
   H+ + 2 NADPH + 2 4 6 Trinitrotoluene => 2 Hydroxylamino 4 6 dinitrotoluene + H2O + 2 NADP+  (cytosol)
   Genes: G_fig_222_273_peg_3351 or G_fig_222_273_peg_3942 or G_fig_222_273_peg_617

5. 2 4 6 dinitrotoluene meisenheimer dihydrideTNT derived hydroxylamines condensation (R_TNTHAC2)
   2 Hydroxylamino 4 6 dinitrotoluene + 2 4 6 trinitrotoluene Meisenheimer dihydride complex => N 2 methyl 3 5 dinitrophenyl 4 methyl 3 5 dinitroaniline + H2O + Nitrite  (cytosol)
   Genes: none (spontaneous)

6. N  2 methyl 3 5 dinitrophenyl  4 methyl 3 5 dinitroaniline extrusion pump (R_MDNTHAep)
   N 2 methyl 3 5 dinitrophenyl 4 methyl 3 5 dinitroaniline [cytosol] + H+ [periplasm] => N 2 methyl 3 5 dinitrophenyl 4 methyl 3 5 dinitroaniline [extracellular space] + H+ [cytosol]
   Genes: G_fig_222_273_peg_1302 and G_fig_222_273_peg_5561 and G_fig_222_273_peg_5563

7. TNT nitroreductase Meisenheimer monohydride complex forming (R_TNTR3)
   H+ + NADPH + 2 2 4 6 Trinitrotoluene => NADP+ + 2 2 4 6 Trinitrotoluene Meisenheimer monohydride complex  (cytosol)
   Genes: G_fig_222_273_peg_3351

8. TNT nitroreductase Meisenheimer dihydride complex forming (R_TNTR4)
   H+ + NADPH + 2 2 4 6 Trinitrotoluene Meisenheimer monohydride complex => NADP+ + 2 2 4 6 trinitrotoluene Meisenheimer dihydride complex  (cytosol)
   Genes: G_fig_222_273_peg_3351

9. 2 4 6 trinitrotoluene extrusion pump (R_TNTep)
   H+ [periplasm] + 2 4 6 Trinitrotoluene [cytosol] => H+ [cytosol] + 2 4 6 Trinitrotoluene [extracellular space]
   Genes: G_fig_222_273_peg_1302 and G_fig_222_273_peg_5561 and G_fig_222_273_peg_5563